Lactobacillus backii strain L101 (Tjmoutinho/Lactobacillus): Ubiquinone and other terpenoid-quinone biosynthesis
Organism: Loigolactobacillus backii
7 reactions and 6 genes.
The model file names no subsystems; reactions are grouped by the subsystem or pathway that their identifiers have in BiGG, VMH, KEGG or MetaCyc, so a group may be only a fragment of its pathway.

- 2-Oxoglutarate + L-Tyrosine <-> L-Glutamate + p-hydroxyphenylpyruvate in the cytosol. L-Tyrosine:2-oxoglutarate aminotransferase (EC 2.6.1.1, 2.6.1.5, 2.6.1.57), encoded by (375175__SBML_DOT&SBML_DOT__peg_._2666 or 375175__SBML_DOT&SBML_DOT__peg_._318 or 375175__SBML_DOT&SBML_DOT__peg_._697 or 375175__SBML_DOT&SBML_DOT__peg_._709) or 375175__SBML_DOT&SBML_DOT__peg_._2368 or 375175__SBML_DOT&SBML_DOT__peg_._585.
- 4-Hydroxybenzoate + Farnesylfarnesylgeraniol -> PPi + H+ + 3-Octaprenyl-4-hydroxybenzoate in the cytosol. all-trans-octaprenyl-diphosphate:4-hydroxybenzoate 3-octaprenyltransferase (EC 2.5.1.-, 2.5.1.39), no gene assigned.
- H+ + 3-Octaprenyl-4-hydroxybenzoate -> CO2 + 2-Octaprenylphenol in the cytosol. 3-octaprenyl-4-hydroxybenzoate carboxy-lyase (EC 4.1.1.-), no gene assigned.
- S-Adenosyl-L-methionine + 2-Octaprenyl-6-hydroxyphenol -> S-Adenosyl-homocysteine + H+ + 2-Octaprenyl-6-methoxyphenol in the cytosol. S-adenosyl-L-methionine:3-(all-trans-octaprenyl)benzene-1,2-diol 2-O-methyltransferase (EC 2.1.1.222), no gene assigned.
- S-Adenosyl-L-methionine + 2-Octaprenyl-6-methoxy-1,4-benzoquinone -> S-Adenosyl-homocysteine + H+ + 2-Octaprenyl-3-methyl-6-methoxy-1,4-benzoquinone in the cytosol. rxn03397_c (EC 2.1.1.201), no gene assigned.
- NADPH + O2 + H+ + 2-Octaprenyl-3-methyl-6-methoxy-1,4-benzoquinone -> H2O + NADP + 2-Octaprenyl-3-methyl-5-hydroxy-6-methoxy-1,4-benzoquinone in the cytosol. 2-Octaprenyl-3-methyl-6-methoxy-1,4-benzoquinone ,NADPH2:oxygen oxidoreductase (EC 1.14.13.-), no gene assigned.
- S-Adenosyl-L-methionine + 2-Octaprenyl-3-methyl-5-hydroxy-6-methoxy-1,4-benzoquinone -> S-Adenosyl-homocysteine + H+ + Ubiquinone-8 in the cytosol. 3-demethylubiquinone-9 3-o-methyltransferase (EC 2.1.1.64), no gene assigned.

Genes: 375175__SBML_DOT&SBML_DOT__peg_._2666, 375175__SBML_DOT&SBML_DOT__peg_._318, 375175__SBML_DOT&SBML_DOT__peg_._697, 375175__SBML_DOT&SBML_DOT__peg_._709, 375175__SBML_DOT&SBML_DOT__peg_._2368, 375175__SBML_DOT&SBML_DOT__peg_._585